Propanoate metabolism in Paraprevotella clara YIT 11840
Subsystem of AGORA 1.03 Paraprevotella clara YIT 11840, a genome-scale metabolic model of Paraprevotella clara YIT 11840. It holds 10 reactions and 12 genes.

- acetoacetate + ATP + CoA -> Acetoacetyl-CoA + AMP + Diphosphate in the cytosol. Acetoacetyl Coenzyme A:Acetate Coa-Transferase (EC 6.2.1.16), encoded by unknown gene and (g.27713.CDS.924 or g.27713.CDS.245 or g.27713.CDS.2881).
- (Z)-but-2-ene-1,2,3-tricarboxylate + H2O <-> (2S,3R)-3-hydroxybutane-1,2,3-tricarboxylate in the cytosol. 2-Methylisocitrate Dehydratase (EC 4.2.1.99), encoded by g.27713.CDS.3311.
- Succinyl-CoA <-> (R)-methylmalonyl-CoA(5-) in the cytosol. Methylmalonyl-CoA mutase, encoded by g.27713.CDS.671 or g.27713.CDS.543.
- (R)-methylmalonyl-CoA(5-) <-> (S)-methylmalonyl-CoA(5-) in the cytosol. methylmalonyl-CoA epimerase (EC 5.1.99.1), encoded by g.27713.CDS.1830.
- (S)-methylmalonyl-CoA(5-) + pyruvate <-> Oxaloacetate + Propanoyl-CoA in the cytosol. S 2 Methyl 3 oxopropanoyl CoA pyruvate carboxyltransferase, encoded by g.27713.CDS.3391.
- Malonyl-CoA + pyruvate <-> Acetyl-CoA + Oxaloacetate in the cytosol. Malonyl CoA pyruvate carboxytransferase, encoded by g.27713.CDS.3391.
- phosphate + Propanoyl-CoA -> CoA + Propanoyl phosphate in the cytosol. Phosphate acetyltransferase (EC 2.3.1.222, 2.3.1.8), encoded by g.27713.CDS.766.
- ADP + Propanoyl phosphate <-> ATP + propionate in the cytosol. Propionate kinase (EC 2.7.2.15), encoded by g.27713.CDS.128.
- CoA + 3-oxopropanoate + NADP+ <-> H+ + Malonyl-CoA + NADPH in the cytosol. 3-Oxopropanoate:NADP+ oxidoreductase (decarboxylating, CoA-acetylating), encoded by g.27713.CDS.688.
- 2-Oxobutanoate + CoA -> Formate + Propanoyl-CoA in the cytosol. 2-Oxobutanoate formate lyase (EC 2.3.1, 2.3.1.54), encoded by g.27713.CDS.1492.